One subsystem of SRR9274759.asm1 (Gibbons-Lab/2021_microbiome_course_data), a genome-scale metabolic model of an organism or community that the file does not name: 9 reactions and 16 genes.
The model file names no subsystems; reactions are grouped by the subsystem or pathway that their identifiers have in BiGG, VMH, KEGG or MetaCyc, so a group may be only a fragment of its pathway.

1. Glutaminase, EC 1.4.1.13, 1.4.7.1, 3.5.1.2, 3.5.1.38, 4.3.3.6, 6.3.4.2, 6.3.5.2, 6.3.5.4, 6.3.5.5
   L-Glutamine + H2O -> L-Glutamate + Ammonium  (periplasm)
   Genes: k141_110_66 or k141_8_23

2. UDP N acetylglucosamine diphosphorylase, EC 2.7.7.23
   N-Acetyl-D-glucosamine 1-phosphate + H+ + UTP <-> Diphosphate + UDP-N-acetyl-D-galactosamine  (cytosol)

3. Glutamine synthetase, EC 6.3.1.2
   ATP + L-Glutamate + Ammonium -> ADP + L-Glutamine + H+ + Phosphate  (cytosol)
   Genes: k141_140_1

4. Glutaminase, EC 1.4.1.13, 1.4.7.1, 3.5.1.2, 3.5.1.38, 4.3.3.6, 6.3.4.2, 6.3.5.2, 6.3.5.4, 6.3.5.5
   L-Glutamine + H2O -> L-Glutamate + Ammonium  (cytosol)
   Genes: k141_111_6 or k141_120_38 or k141_171_25 or k141_171_26 or k141_177_48 or k141_75_36 or k141_83_27 or k141_8_23

5. Glutamate Decarboxylase, EC 4.1.1.15
   L-Glutamate + H+ -> 4-Aminobutanoate + CO2  (cytosol)
   Genes: k141_120_39 or k141_14_14

6. Glutamate dehydrogenase  NAD, EC 1.4.1.2, 1.4.1.3, 1.4.1.4
   L-Glutamate + H2O + NAD+ <-> 2-Oxoglutarate + H+ + NADH + Ammonium  (cytosol)
   Genes: k141_44_16

7. Glutamate dehydrogenase (NADP), EC 1.4.1.13, 1.4.1.3, 1.4.1.4
   L-Glutamate + H2O + NADP+ <-> 2-Oxoglutarate + H+ + NADPH + Ammonium  (cytosol)
   Genes: k141_44_16 or (k141_111_6 and k141_171_16)

8. Glutamate synthase  NADH2, EC 1.4.1.14
   2-Oxoglutarate + L-Glutamine + H+ + NADH -> 2 L-Glutamate + NAD+  (cytosol)
   Genes: k141_111_6 or k141_171_16 or k141_49_21 or (k141_171_15 and k141_171_16)

9. Glutamate synthase (NADPH), EC 1.4.1.13
   2-Oxoglutarate + L-Glutamine + H+ + NADPH -> 2 L-Glutamate + NADP+  (cytosol)
   Genes: k141_111_6 or k141_171_16 or k141_49_21 or (k141_111_6 and k141_171_16) or (k141_171_15 and k141_171_16)

Subsystem: Glutamate metabolism